One subsystem of B_producta (DriesClose/Validation-PaRMMoSaHN), a genome-scale metabolic model of an organism or community that the file does not name: 4 reactions.

1. CDP-choline:1,2-diacyl-sn-glycerol cholinephosphotransferase, EC 2.7.8.2, 2.7.8.16
   CDPcholine + 1,2-Diacyl-sn-glycerol → H+ + CMP + Lecithin  (cytosol)

2. CDP-choline:1-alkyl-2-acetylglycerol cholinephosphotransferase, EC 2.7.8.2, 2.7.8.16
   CDPcholine + 1-Alkyl-2-acetyl-sn-glycerol ⇌ H+ + CMP + 2-Acetyl-1-alkyl-sn-glycero-3-phosphocholine  (cytosol)

3. CMP-N-trimethyl-2-aminoethylphosphonate:1,2-diacylglycerol cholinephosphotransferase, EC 2.7.8.2, 2.7.8.16
   CMP-2-trimethylaminoethylphosphonate + 1,2-Diacyl-sn-glycerol ⇌ H+ + CMP + Diacylglyceryl-2-trimethylaminoethylphosphonate  (cytosol)

4. rxn07266, EC 2.7.8.2, 2.7.8.16
   CDPcholine + 1-Alkyl-2-acylglycerol ⇌ H+ + CMP + 1-Radyl-2-acyl-sn-glycero-3-phosphocholine  (cytosol)

Subsystem: palmitoyl ethanolamide biosynthesis